genome5 (anttonalberdi/metadeep): L-histidine degradation III
Organism: an organism or community that the file does not name
6 reactions and 5 genes.
The model file names no subsystems; reactions are grouped by the subsystem or pathway that their identifiers have in BiGG, VMH, KEGG or MetaCyc, so a group may be only a fragment of its pathway.

1. histidase (HISTIDINE-AMMONIA-LYASE-RXN)
   L-histidine -> ammonium + urocanate  (cytosol)
   Genes: NODE_64_length_104035_cov_12.641248_24

2. urocanase (UROCANATE-HYDRATASE-RXN)
   urocanate + H2O -> 4-imidazolone-5-propanoate  (cytosol)
   Genes: NODE_64_length_104035_cov_12.641248_23

3. imidazole propionase (IMIDAZOLONEPROPIONASE-RXN)
   4-imidazolone-5-propanoate + H2O -> N-formimino-L-glutamate  (cytosol)
   Genes: NODE_64_length_104035_cov_12.641248_25

4. glutamate formimidoyltransferase (GLUTAMATE-FORMIMINOTRANSFERASE-RXN)
   N-formimino-L-glutamate + a tetrahydrofolate -> 5-formimidoyltetrahydrofolate + L-glutamate  (cytosol)
   Genes: NODE_64_length_104035_cov_12.641248_22

5. formimidoyltetrahydrofolate cyclodeaminase (4.3.1.4-RXN)
   5-formimidoyltetrahydrofolate + 2 H+ -> ammonium + a 5,10-methenyltetrahydrofolate  (cytosol)
   Genes: NODE_64_length_104035_cov_12.641248_22

6. methenyltetrahydrofolate cyclohydrolase (METHENYLTHFCYCLOHYDRO-RXN)
   a 5,10-methenyltetrahydrofolate + H2O <-> an N10-formyltetrahydrofolate + H+  (cytosol)
   Genes: NODE_5_length_343829_cov_14.104202_187